One subsystem of Path2Models BMID000000141702, a genome-scale metabolic model of Neisseria gonorrhoeae (strain ATCC 700825 / FA 1090): 4 reactions and 2 genes.
The model assigns no subsystems; reactions are grouped by the KEGG pathway of their KEGG reaction, so a group may be only a fragment of its pathway. Arrows are two-way because the pipeline did not curate directions.

1. 2-Hydroxy-5-methyl-cis,cis-muconate 2-Oxo-5-methyl-cis-muconate isomerase, EC 5.3.2.-
   2-Hydroxy-5-methyl-cis,cis-muconate <-> 5-methyl-2-oxo-3-hexene-1,6-dioate  (intracellular)
   Genes: NGO1048

2. R05297, EC 4.2.1.132, 4.2.1.80
   2-Hydroxy-cis-hex-2,4-dienoate + H2O <-> 4-hydroxy-2-oxohexanoate  (intracellular)

3. R05298, EC 4.1.3.-, 4.1.3.39
   pyruvate + propanal <-> 4-hydroxy-2-oxohexanoate  (intracellular)

4. acetaldehyde:NAD+ oxidoreductase (CoA-acetylating), EC 1.2.1.10
   H(+) + NADH(2-) + acetyl-CoA(4-) <-> CoA + acetaldehyde + NAD(+)  (intracellular)
   Genes: MetaCyc_GI2G_632_MONOMER

Genes: NGO1048, MetaCyc_GI2G_632_MONOMER

Subsystem: Xylene degradation